One subsystem of Oribacterium_sp._P6A1_[OrispP6A1_FD]-draft (thh32/MiMiC2), a genome-scale metabolic model of Oribacterium sp. P6A1: 3 reactions and 2 genes.

1. Acetyl-CoA carbon-dioxide ligase, EC 2.1.3.15
   Acetyl-CoA + carboxybiotin -> Malonyl-CoA + BIOT  (cytosol)
   Genes: scaffold00002_68250_69590 and scaffold00013_65523_66872

2. biotin-carboxyl-carrier-protein:carbon-dioxide ligase (ADP-forming), EC 6.3.4.14
   ATP + H2CO3 + Holo-[carboxylase] -> Phosphate + H+ + ADP + Carboxybiotin-carboxyl-carrier protein  (cytosol)
   Genes: scaffold00002_68250_69590 and scaffold00013_65523_66872

3. Acetyl-CoA:carbon-dioxide ligase (ADP-forming), EC 2.1.3.15
   Acetyl-CoA + Carboxybiotin-carboxyl-carrier protein -> Malonyl-CoA + Holo-[carboxylase]  (cytosol)
   Genes: scaffold00002_68250_69590 and scaffold00013_65523_66872

Genes: scaffold00002_68250_69590, scaffold00013_65523_66872

Subsystem: glyoxylate assimilation